One subsystem of MAG1 (Sahak212/metabolic_models), a genome-scale metabolic model of an organism or community that the file does not name: 5 reactions and 1 gene.

reaction | equation | compartment | EC | gene rule | PMID
Glycerone phosphate phosphohydrolase (alkaline optimum) | H2O + Glycerone-phosphate -> Phosphate + Glycerone | cytosol | 3.1.3.2, 3.1.3.1 | gnl_Prokka_MAG1_2_276597_278129 | -
thiamin monophosphate phosphohydrolase | H2O + Thiamine phosphate -> Phosphate + Thiamin | cytosol | 3.1.3.2, 3.1.3.1 | gnl_Prokka_MAG1_2_276597_278129 | -
4-Nitrophenyl phosphate phosphohydrolase | H2O + 4-Nitrophenyl phosphate -> Phosphate + PNP | cytosol | 3.1.3.2, 3.1.3.1 | gnl_Prokka_MAG1_2_276597_278129 | -
2-Amino-4-hydroxy-6-(erythro-1,2,3-trihydroxypropyl) dihydropteridine triphosphate phosphohydrolase (alkaline optimum) | 3 H2O + 7,8-Dihydroneopterin 3'-triphosphate -> 2 H+ + 3 Phosphate + Dihydroneopterin | cytosol | 3.1.3.2, 3.1.3.1 | gnl_Prokka_MAG1_2_276597_278129 | -
alkaline phosphatase | H2O + ethylphosphate -> Phosphate + Ethanol | cytosol | 3.1.3.2, 3.1.3.1 | gnl_Prokka_MAG1_2_276597_278129 | -

Subsystem: diethylphosphate degradation